One subsystem of AGORA2 Streptococcus agalactiae FSL S3 603, a genome-scale metabolic model of Streptococcus agalactiae FSL S3 603, version 2.01: 12 reactions and 12 genes.

reaction | equation | compartment | EC | gene rule | PMID
ATP:2-deoxy-5-hydroxymethylcytidine-5-diphosphate phosphotransferase | 2-Deoxy-5-hydroxymethylcytidine-5-diphosphate + ATP <=> 2-Deoxy-5-hydroxymethylcytidine-5-triphosphate + ADP | cytosol | - | WP_000438312.1 | -
dCMP deaminase irreversible | dCMP + Water + proton => dUMP + Ammonium | cytosol | - | SAG0030_RS117845 | -
5-Nucleotidase (dUMP) | dUMP + Water => Deoxyuridine + hydrogenphosphate | cytosol | 3.1.3.5, 3.1.3.89 | SAG0030_RS115280 | -
dCTP aminohydrolase (dUMP-forming) | dCTP + 2 Water => dUMP + Ammonium + Diphosphate | cytosol | - | SAG0030_RS119340 or WP_000526762.1 | -
DUTP Diphosphatase | dUTP + Water => dUMP + proton + Diphosphate | cytosol | 3.6.1.-, 3.6.1.23, 3.6.1.9 | SAG0030_RS119710 or (SAG0030_RS114215 or WP_000905327.1) | -
5-Nucleotidase (UMP) | Water + UMP => hydrogenphosphate + Uridine | cytosol | 3.1.3.5 | SAG0030_RS115280 | -
Pyrimidine-Nucleoside Phosphorylase (Uracil) | hydrogenphosphate + Uridine <=> alpha-D-Ribose 1-phosphate + uracil | cytosol | 2.4.2.2, 2.4.2.3 | SAG0030_RS117105 or SAG0030_RS119040 or udp [WP_001182060.1] | -
5-Nucleotidase (dCMP) | dCMP + Water => Deoxycytidine + hydrogenphosphate | cytosol | 3.1.3.5, 3.1.3.89 | SAG0030_RS115280 | -
Deoxycytidine Deaminase | Deoxycytidine + Water + proton => Deoxyuridine + Ammonium | cytosol | 3.5.4.5 | (SAG0030_RS119340 or WP_000526762.1) or SAG0030_RS117175 | -
5-Nucleotidase (CMP) | CMP + Water => Cytidine + hydrogenphosphate | cytosol | 3.1.3.5, 3.1.3.91 | SAG0030_RS115280 | -
Cytidine Deaminase | Cytidine + Water + proton => Ammonium + Uridine | cytosol | 3.5.4.5 | (SAG0030_RS119340 or WP_000526762.1) or SAG0030_RS117175 | -
5-Nucleotidase (dTMP) | dTMP + Water => hydrogenphosphate + Thymidine | cytosol | 3.1.3.35, 3.1.3.5, 3.1.3.89 | SAG0030_RS115280 | -

Genes: WP_000438312.1, SAG0030_RS119340, WP_000526762.1, SAG0030_RS117175, SAG0030_RS117845, SAG0030_RS119710, SAG0030_RS114215, WP_000905327.1, SAG0030_RS115280, SAG0030_RS117105, SAG0030_RS119040, udp

Subsystem: Pyrimidine catabolism